One subsystem of Path2Models BMID000000142814, a genome-scale metabolic model of Escherichia coli APEC O78: 4 reactions and 2 genes.
The model assigns no subsystems; reactions are grouped by the KEGG pathway of their KEGG reaction, so a group may be only a fragment of its pathway. Arrows are two-way because the pipeline did not curate directions.

- 4-hydroxycinnamyl alcohol <-> p-hydroxyphenyl lignin in the intracellular. Donor:hydrogen-peroxide oxidoreductase (EC 1.11.1.21, 1.11.1.7), encoded by APECO78_00500.
- coniferol <-> guaiacyl lignin in the intracellular. Donor:hydrogen-peroxide oxidoreductase (EC 1.11.1.21, 1.11.1.7), encoded by APECO78_00500.
- sinapyl alcohol <-> syringal lignin in the intracellular. Donor:hydrogen-peroxide oxidoreductase (EC 1.11.1.21, 1.11.1.7), encoded by APECO78_00500.
- H2O + cis-beta-D-glucosyl-2-hydroxycinnamate <-> cis-2-coumarate + D-glucopyranose in the intracellular. beta-D-Glucosyl-2-coumarinate glucohydrolase (EC 3.2.1.21), encoded by APECO78_14375.

Genes: APECO78_00500, APECO78_14375

Subsystem: Phenylpropanoid biosynthesis